# Homologous recombination - Bacillus amyloliquefaciens LL3
KEGG pathway bql03440
Organism: Bacillus amyloliquefaciens LL3 (Prokaryotes > Bacteria > Bacilli > Bacillus)
Projected from a reference pathway through KEGG orthologs, so not all of it need apply to this organism.
Class: Genetic Information Processing > Replication and repair

Genes
  yorK (LL3_02269): Putative SPBc2 prophage-derived single-strand DNA-specific exonuclease yorK [K07462; EC 3.1.-.-]
  recJ (LL3_02852): putative single-strand DNA-specific exonuclease [K07462; EC 3.1.-.-]
  ssbB (LL3_03779): single-strand DNA-binding protein [K03111]
  ssbA (LL3_04235): single-strand DNA-binding protein [K03111]
  recF (LL3_00004): DNA repair and genetic recombination factor [K03629]
  recO (LL3_02722): DNA double strand break repair and recombination factor [K03584]
  recR (LL3_00023): Recombination protein recR [K06187]
  recA (LL3_01853): Protein recA [K03553]
  polA (LL3_02997): DNA polymerase I [K02335; EC 2.7.7.7]
  ruvA (LL3_02865): Holliday junction ATP-dependent DNA helicase ruvA [K03550]
  ruvB (LL3_02864): Holliday junction DNA helicase, ATP-dependent component [K03551; EC 5.6.2.4]
  recG (LL3_01747): branch migrating ATP-dependent DNA helicase involved in DNA recombination and repair [K03655; EC 5.6.2.4]
  yrrC (LL3_02836): putative exonuclease with DNA/RNA helicase motif [K03581; EC 3.1.11.5]
  yorL (LL3_02268): putative DNA polymerase yorL [K02337; EC 2.7.7.7]
  dnaE (LL3_03012): DNA polymerase III (alpha subunit) [K02337; EC 2.7.7.7]
  polC (LL3_01818): DNA polymerase III (alpha subunit) [K03763; EC 2.7.7.7]
  dnaN (LL3_00002): DNA polymerase III (beta subunit) [K02338; EC 2.7.7.7]
  dnaX (LL3_00021): DNA polymerase III (gamma and tau subunits) [K02343; EC 2.7.7.7]
  holA (LL3_02751): DNA polymerase III, delta subunit [K02340; EC 2.7.7.7]
  holB (LL3_00033): DNA polymerase III delta'' subunit [K02341; EC 2.7.7.7]
  priA (LL3_01731): primosomal replication factor Y (primosomal protein N'') [K04066; EC 5.6.2.4]
